# Cardiolipin Biosynthesis CL(10:0/18:1(11Z)/18:1(11Z)/20:0) (PW005692)

Organism: Saccharomyces cerevisiae S288C
Source: YMDB

## Proteins
Probable 1-acyl-sn-glycerol-3-phosphate acyltransferase (SLC1, YDL052C, P33333); Glycerol-3-phosphate O-acyltransferase 1 (GPT1, YBL011W, P32784); Glycerol-3-phosphate O-acyltransferase 2 (GPT2, YKR067W, P36148); Lysophospholipid acyltransferase (ALE1, YOR175C, Q08548); CDP-diacylglycerol--glycerol-3-phosphate 3-phosphatidyltransferase (PGS1, YCL004W, P25578); Phosphatidate cytidylyltransferase (CDS1, YBR029C, P38221); Cardiolipin synthase (CRD1, YDL142C, Q07560); Lipase 5 (TGL5, YOR081C, Q12043); Lipase 4 (TGL4, YKR089C, P36165); Phosphatidylglycerophosphatase GEP4, mitochondrial (GEP4, YHR100C, P38812); Taz1p (N1NWI7); Cld1p (N1P9W4); Mitochondrial distribution and morphology protein 35 (MDM35, YKL053C-A, O60200); Mitochondrial distribution and morphology protein 10 (MDM10, YAL010C, P18409); Maintenance of mitochondrial morphology protein 1 (MMM1, YLL006W, P41800); Mitochondrial distribution and morphology protein 34 (MDM34, YGL219C, P53083); Phosphatidate cytidylyltransferase, mitochondrial (TAM41, YGR046W, P53230); Protein UPS1, mitochondrial (UPS1, YLR193C, Q05776); Lysophosphatidic acid:oleoyl-CoA acyltransferase 1 (LOA1, YPR139C, Q06508); Mitochondrial distribution and morphology protein 12 (MDM12, YOL009C, Q92328)

## Metabolites
Coenzyme A; Glycerol 3-phosphate; Pyrophosphate; LPA(16:0/0:0); Cytidine triphosphate; Palmityl-CoA; Dihydroxyacetone phosphate; Cytidine monophosphate; NADPH; NADP; hexadec-2-enoyl-CoA; palmitoyl-CoA; hydron; water; phosphate; PA(16:0/16:1(9Z)); CL(10:0/18:1(11Z)/18:1(11Z)/20:0); 1-MLCL(0:0/16:0/16:0/16:0); 2-MLCL(16:0/16:0/16:0/0:0); CDP-DG(10:0/18:1(11Z)); CDP-DG(18:1(11Z)/20:0); PA(10:0/18:1(11Z)); PGP(16:0/16:0); PG(16:0/16:0); Glycerone phosphate

## Reactions of these enzymes among the pathway's metabolites
1. PA(10:0/18:1(11Z)) + Hydrogen Ion + Cytidine triphosphate => Pyrophosphate + CDP-DG(10:0/18:1(11Z)); enzyme: Phosphatidate cytidylyltransferase (CDS1), Phosphatidate cytidylyltransferase, mitochondrial (TAM41)
2. CDP-DG(10:0/18:1(11Z)) + Glycerol 3-phosphate => PGP(16:0/16:0) + Hydrogen Ion + Cytidine monophosphate; enzyme: CDP-diacylglycerol--glycerol-3-phosphate 3-phosphatidyltransferase (PGS1)
3. PGP(16:0/16:0) + water => phosphate + PG(16:0/16:0); enzyme: Phosphatidylglycerophosphatase GEP4, mitochondrial (GEP4)
4. PG(16:0/16:0) + CDP-DG(18:1(11Z)/20:0) => Cytidine monophosphate + Hydrogen Ion + CL(10:0/18:1(11Z)/18:1(11Z)/20:0); enzyme: Cardiolipin synthase (CRD1)
5. CL(10:0/18:1(11Z)/18:1(11Z)/20:0) => 1-MLCL(0:0/16:0/16:0/16:0); enzyme: Cld1p (N1P9W4)
6. 2-MLCL(16:0/16:0/16:0/0:0) => CL(10:0/18:1(11Z)/18:1(11Z)/20:0); enzyme: Taz1p (N1NWI7)